One subsystem of SRR9206220.asm1 (Gibbons-Lab/2021_microbiome_course_data), a genome-scale metabolic model of an organism or community that the file does not name: 5 reactions and 4 genes.
The model file names no subsystems; reactions are grouped by the subsystem or pathway that their identifiers have in BiGG, VMH, KEGG or MetaCyc, so a group may be only a fragment of its pathway.

reaction | equation | compartment | EC | gene rule | PMID
Dehydroglycine Hydratase | Dehydroglycine + H2O + H+ -> Glyoxylate + Ammonium | cytosol | - | none (spontaneous) | -
Glyoxalate carboligase | 2 Glyoxylate + H+ -> 2-Hydroxy-3-oxopropanoate + CO2 | cytosol | 4.1.1.47 | k141_2117_1 | -
Glycolate dehydrogenase (NAD) | Glyoxylate + H+ + NADH -> Glycolate + NAD+ | cytosol | 1.1.1.26, 1.1.1.29, 1.1.1.79 | k141_1511_1 or k141_1946_3 | -
Glycolate dehydrogenase (NADP) | Glyoxylate + H+ + NADPH -> Glycolate + NADP+ | cytosol | 1.1.1.79 | k141_1511_1 or k141_1946_3 | -
Glycerate kinase | ATP + (R)-Glycerate -> 3-Phospho-D-glycerate + ADP + H+ | cytosol | 2.7.1.31 | k141_939_2 | -

Subsystem: Glyoxylate Metabolism